Glyoxylate and dicarboxylate metabolism in an organism or community that the file does not name
Subsystem of ModelinRefCondition_pre3a (SystemsBioinformatics/cbmpy), a genome-scale metabolic model of an organism or community that the file does not name. It holds 5 reactions.
The model file names no subsystems; reactions are grouped by the subsystem or pathway that their identifiers have in BiGG, VMH, KEGG or MetaCyc, so a group may be only a fragment of its pathway.

1. 2-dehydro-3-deoxy-phosphogluconate aldolase, EC 4.1.3.16, 4.1.3.42
   4-Hydroxy-2-oxoglutarate <=> Pyruvate + Glyoxylate  (cytosol)

2. serine-glyoxilate aminotransferase, EC 2.6.1.45
   Glyoxylate + L-Serine <=> Glycine + Hydroxypyruvate  (cytosol)

3. glyoxylate dehydrogenase, EC 1.2.3.5
   O2 + H2O + Glyoxylate <=> H+ + Hydrogen peroxide + Oxalate  (cytosol)

4. Glycolate oxidase, EC 1.1.3.15
   O2 + Glycolate => Hydrogen peroxide + Glyoxylate  (cytosol)

5. Formate Dehydrogenase (ferrocytochrome c6) (periplasm)
   2 Ferricytochrome c6 [periplasm] + Formate [cytosol] => H+ [cytosol] + CO2 [cytosol] + 2 Ferrocytochrome c6 [periplasm]